menaquinol-4 biosynthesis I in an organism or community that the file does not name
Subsystem of ecoli_k12 (kshitijtandon/fisabio-gapseq-workshop), a genome-scale metabolic model of an organism or community that the file does not name. It holds 3 reactions and 1 gene.

- S-Adenosyl-L-methionine + Demethylphylloquinone => H+ + S-Adenosyl-homocysteine + Vitamin K1 in the cytosol. rxn04674 (EC 2.1.1.163), encoded by YP_026269.1.
- S-Adenosyl-L-methionine + 2-Demethylmenaquinol 8 => H+ + S-Adenosyl-homocysteine + Menaquinol 8 in the cytosol. S-adenosylmethione:2-demthylmenaquinole methyltransferase (menaquinone 8) (EC 2.1.1.163), encoded by YP_026269.1.
- S-Adenosyl-L-methionine + 2-[(2E,6E,10E,14E,18E)-3,7,11,15,19,23-hexamethyltetracosa-2,6,10,14,18,22-hexaen-1-yl]naphthalene-1,4-diol => H+ + S-Adenosyl-homocysteine + Menaquinol6 in the cytosol. RXN-9220 (EC 2.1.1.163), encoded by YP_026269.1.